pyruvate fermentation to butanoate in an organism or community that the file does not name
Subsystem of R_bromii_L263 (cumbof/muODE), a genome-scale metabolic model of an organism or community that the file does not name. It holds 49 reactions and 9 genes.

1. Succinyl-CoA:acetyl-CoA C-acyltransferase (rxn00598_c0), EC 2.3.1.16, 2.3.1.9
   CoA + 3-Oxoadipyl-CoA => Acetyl-CoA + Succinyl-CoA  (cytosol)
   Genes: NZ_DS480316_1_36
   KEGG R00829; MetaNetX MNXR94967

2. Acetyl-CoA:acetyl-CoA C-acetyltransferase (rxn00178_c0), EC 2.3.1.16, 2.3.1.9
   2 Acetyl-CoA <=> CoA + Acetoacetyl-CoA  (cytosol)
   Genes: NZ_DS480316_1_36
   KEGG R00238; MetaNetX MNXR95194

3. (S)-3-Hydroxybutanoyl-CoA:NAD+ oxidoreductase (rxn01451_c0), EC 1.1.1.35
   NAD + (S)-3-Hydroxybutyryl-CoA <=> H+ + NADH + Acetoacetyl-CoA  (cytosol)
   Genes: NZ_DS480316_1_38
   KEGG R01975; MetaNetX MNXR100541

4. acetyl-CoA:propanoyl-CoA 2-C-acetyltransferase (rxn00676_c0), EC 2.3.1.16, 2.3.1.9
   Acetyl-CoA + Propionyl-CoA <=> CoA + 2-Methylacetoacetyl-CoA  (cytosol)
   Genes: NZ_DS480316_1_36
   KEGG R00927; MetaNetX MNXR95195

5. butanoyl-CoA:acetyl-CoA C-butanoyltransferase (rxn00874_c0), EC 2.3.1.16, 2.3.1.9
   Acetyl-CoA + Butyryl-CoA <=> CoA + 3-Oxohexanoyl-CoA  (cytosol)
   Genes: NZ_DS480316_1_36
   KEGG R01177; MetaNetX MNXR95196

6. (S)-Hydroxyhexanoyl-CoA:NAD+ oxidoreductase (rxn03249_c0), EC 1.1.1.35
   NAD + (S)-Hydroxyhexanoyl-CoA <=> H+ + NADH + 3-Oxohexanoyl-CoA  (cytosol)
   Genes: NZ_DS480316_1_38
   KEGG R04748; MetaNetX MNXR100543

7. Octanoyl-CoA:acetyl-CoA C-acyltransferase (rxn02680_c0), EC 2.3.1.16, 2.3.1.9
   Acetyl-CoA + Octanoyl-CoA <=> CoA + 3-Oxodecanoyl-CoA  (cytosol)
   Genes: NZ_DS480316_1_36
   KEGG R03778; MetaNetX MNXR95198

8. (S)-Hydroxydecanoyl-CoA:NAD+ oxidoreductase (rxn03244_c0), EC 1.1.1.35
   NAD + (S)-Hydroxydecanoyl-CoA <=> H+ + NADH + 3-Oxodecanoyl-CoA  (cytosol)
   Genes: NZ_DS480316_1_38
   KEGG R04743; MetaNetX MNXR100545

9. myristoyl-CoA:acetylCoA C-myristoyltransferase (rxn02804_c0), EC 2.3.1.16, 2.3.1.9
   Acetyl-CoA + Myristoyl-CoA <=> CoA + 3-Oxopalmitoyl-CoA  (cytosol)
   Genes: NZ_DS480316_1_36
   KEGG R03991; MetaNetX MNXR95203

10. (S)-3-Hydroxyhexadecanoyl-CoA:NAD+ oxidoreductase (rxn03239_c0), EC 1.1.1.35
   NAD + (S)-3-Hydroxyhexadecanoyl-CoA <=> H+ + NADH + 3-Oxopalmitoyl-CoA  (cytosol)
   Genes: NZ_DS480316_1_38
   KEGG R04737; MetaNetX MNXR100548

11. Decanoyl-CoA:acetyl-CoA C-acyltransferase (rxn03243_c0), EC 2.3.1.16, 2.3.1.9
   Acetyl-CoA + Decanoyl-CoA <=> CoA + 3-Oxododecanoyl-CoA  (cytosol)
   Genes: NZ_DS480316_1_36
   KEGG R04742; MetaNetX MNXR95200

12. (S)-3-Hydroxydodecanoyl-CoA:NAD+ oxidoreductase (rxn03242_c0), EC 1.1.1.35
   NAD + (S)-3-Hydroxydodecanoyl-CoA <=> H+ + NADH + 3-Oxododecanoyl-CoA  (cytosol)
   Genes: NZ_DS480316_1_38
   KEGG R04741; MetaNetX MNXR100546

13. Hexanoyl-CoA:acetyl-CoA C-acyltransferase (rxn03248_c0), EC 2.3.1.16, 2.3.1.9
   Acetyl-CoA + Hexanoyl-CoA <=> CoA + 3-Oxooctanoyl-CoA  (cytosol)
   Genes: NZ_DS480316_1_36
   KEGG R04747; MetaNetX MNXR109092

14. (S)-Hydroxyoctanoyl-CoA:NAD+ oxidoreductase (rxn03246_c0), EC 1.1.1.35
   NAD + (S)-Hydroxyoctanoyl-CoA <=> H+ + NADH + 3-Oxooctanoyl-CoA  (cytosol)
   Genes: NZ_DS480316_1_38
   KEGG R04745; MetaNetX MNXR100544

15. rxn03796 (rxn03796_c0), EC 2.3.1.16, 2.3.1.9
   CoA + Benzoyl acetyl-CoA <=> H+ + Acetyl-CoA + Benzoyl-CoA  (cytosol)
   Genes: NZ_DS480316_1_36
   KEGG R05506; MetaNetX MNXR109642

16. Acyl-CoA:acetyl-CoA C-acyltransferase (rxn05831_c0), EC 2.3.1.16, 2.3.1.9
   Acetyl-CoA + Acyl-CoA <=> CoA + 3-Oxoacyl-CoA  (cytosol)
   Genes: NZ_DS480316_1_36
   KEGG R00391; MetaNetX MNXR100928

17. (3S)-3-Hydroxyacyl-CoA:NAD+ oxidoreductase (rxn06037_c0), EC 1.1.1.35
   NAD + (S)-3-Hydroxyacyl-CoA <=> H+ + NADH + 3-Oxoacyl-CoA  (cytosol)
   Genes: NZ_DS480316_1_38
   KEGG R01778; MetaNetX MNXR100551

18. pyruvate ferredoxin oxidoreductase (rxn05938_c0), EC 1.2.7.1
   H+ + CO2 + Acetyl-CoA + 2 Reducedferredoxin <=> Pyruvate + CoA + 2 Oxidizedferredoxin  (cytosol)
   Genes: NZ_DS480326_1_45 and NZ_DS480326_1_46

19. PDH2 (rxn10951_c0), EC 1.2.7.1
   2 H+ + Pyruvate + FMN + CoA => CO2 + Acetyl-CoA + FMNH2  (cytosol)
   Genes: NZ_DS480326_1_45 and NZ_DS480326_1_46

20. Lauroyl-CoA:acetyl-CoA C-acyltransferase (rxn06510_c0), EC 2.3.1.16, 2.3.1.9
   Acetyl-CoA + Lauroyl-CoA <=> CoA + 3-Oxotetradecanoyl-CoA  (cytosol)
   Genes: NZ_DS480316_1_36
   KEGG R03858; MetaNetX MNXR95201

21. (S)-3-Hydroxytetradecanoyl-CoA:NAD+ oxidoreductase (rxn06777_c0), EC 1.1.1.35
   H+ + NADH + 3-Oxotetradecanoyl-CoA => NAD + (S)-3-Hydroxytetradecanoyl-CoA  (cytosol)
   Genes: NZ_DS480316_1_38
   KEGG R04739; MetaNetX MNXR100547

22. rxn07681 (rxn07681_c0), EC 2.3.1.16, 2.3.1.9
   Acetyl-CoA + OPC6-CoA <=> CoA + 3-Oxo-OPC8-CoA  (cytosol)
   Genes: NZ_DS480316_1_36
   KEGG R07891; MetaNetX MNXR111474

23. rxn07680 (rxn07680_c0), EC 1.1.1.35
   NAD + 3-Hydroxy-OPC8-CoA <=> H+ + NADH + 3-Oxo-OPC8-CoA  (cytosol)
   Genes: NZ_DS480316_1_38
   KEGG R07890; MetaNetX MNXR111473

24. rxn07685 (rxn07685_c0), EC 2.3.1.16, 2.3.1.9
   Acetyl-CoA + OPC4-CoA <=> CoA + 3-Oxo-OPC6-CoA  (cytosol)
   Genes: NZ_DS480316_1_36
   KEGG R07895; MetaNetX MNXR111478

25. rxn07684 (rxn07684_c0), EC 1.1.1.35
   NAD + 3-Hydroxy-OPC6-CoA <=> H+ + NADH + 3-Oxo-OPC6-CoA  (cytosol)
   Genes: NZ_DS480316_1_38
   KEGG R07894; MetaNetX MNXR111477

26. rxn07689 (rxn07689_c0), EC 2.3.1.16, 2.3.1.9
   Acetyl-CoA + (+)-7-Isojasmonic acid CoA <=> CoA + 3-Oxo-OPC4-CoA  (cytosol)
   Genes: NZ_DS480316_1_36
   KEGG R07899; MetaNetX MNXR111482

27. rxn07688 (rxn07688_c0), EC 1.1.1.35
   NAD + 3-Hydroxy-OPC4-CoA <=> H+ + NADH + 3-Oxo-OPC4-CoA  (cytosol)
   Genes: NZ_DS480316_1_38
   KEGG R07898; MetaNetX MNXR111481

28. rxn07727 (rxn07727_c0), EC 2.3.1.16, 2.3.1.9
   Acetyl-CoA + (4Z,7Z,10Z,13Z,16Z,19Z)-Docosahexaenoyl-CoA <=> CoA + (6Z,9Z,12Z,15Z,18Z,21Z)-3-Oxotetracosahexa-6,9,12,15,18,21-enoyl-CoA  (cytosol)
   Genes: NZ_DS480316_1_36
   KEGG R07937; MetaNetX MNXR111520

29. rxn07743 (rxn07743_c0), EC 2.3.1.16, 2.3.1.9
   Acetyl-CoA + (4Z,7Z,10Z,13Z,16Z)-Docosapentaenoyl-CoA <=> CoA + (6Z,9Z,12Z,15Z,18Z)-3-Oxotetracosapenta-6,9,12,15,18-enoyl-CoA  (cytosol)
   Genes: NZ_DS480316_1_36
   KEGG R07953; MetaNetX MNXR111536

30. 7-methyl-3-oxo-6-octenoyl-CoA:acetyl-CoA C-acyltransferase (rxn07880_c0), EC 2.3.1.16, 2.3.1.9
   CoA + 7-Methyl-3-oxo-6-octenoyl-CoA <=> Acetyl-CoA + 5-Methylhex-4-enoyl-CoA  (cytosol)
   Genes: NZ_DS480316_1_36
   KEGG R08091; MetaNetX MNXR111670

31. 3-methylcrotonyl-CoA:acetyl-CoA C-acyltransferase (rxn07884_c0), EC 2.3.1.16, 2.3.1.9
   CoA + 5-Methyl-3-oxo-4-hexenoyl-CoA <=> H+ + Acetyl-CoA + Dimethylacryloyl-CoA  (cytosol)
   Genes: NZ_DS480316_1_36
   KEGG R08095; MetaNetX MNXR111674

32. 2-oxobutanoate:ferredoxin 2-oxidoreductase (CoA-propionylating) (rxn05940_c0), EC 1.2.7.1
   CoA + 2-Oxobutyrate + 2 Oxidizedferredoxin => H+ + CO2 + Propionyl-CoA + 2 Reducedferredoxin  (cytosol)
   Genes: NZ_DS480326_1_45 and NZ_DS480326_1_46

33. Butyryl-CoA dehydrogenase (Etf complex) (rxn90001_c0), EC 1.3.1.109
   2 NADH + Crotonyl-CoA + 2 Oxidizedferredoxin => 2 NAD + Butyryl-CoA + 2 Reducedferredoxin  (cytosol)
   Genes: NZ_DS480316_1_40 or NZ_DS480316_1_41

34. butanoyl-CoA:phosphate butanoyltransferase (rxn00871_c0), EC 2.3.1.19
   Phosphate + Butyryl-CoA <=> CoA + Butanoylphosphate  (cytosol)
   Genes: NZ_DS480313_1_23
   KEGG R01174; MetaNetX MNXR102390

35. ATP:butanoate 1-phosphotransferase (rxn01236_c0), EC 2.7.2.7, 2.7.2.1, 2.7.2.15, 2.7.2.14
   ATP + Butyrate <=> ADP + Butanoylphosphate  (cytosol)
   Genes: NZ_DS480313_1_24
   KEGG R01688; MetaNetX MNXR107122

36. (S)-3-Hydroxybutanoyl-CoA hydro-lyase (rxn02167_c0), EC 4.2.1.150
   (S)-3-Hydroxybutyryl-CoA <=> H2O + Crotonyl-CoA  (cytosol)
   Genes: NZ_DS480316_1_37
   KEGG R03026; MetaNetX MNXR97883

37. (3R)-3-Hydroxybutanoyl-CoA hydro-lyase (rxn02168_c0), EC 4.2.1.150
   (R)-3-Hydroxybutanoyl-CoA <=> H2O + Crotonyl-CoA  (cytosol)
   Genes: NZ_DS480316_1_37
   KEGG R03027; MetaNetX MNXR107898

38. rxn03874 (rxn03874_c0), EC 4.2.1.150
   H2O + H+ + Crotonyl-CoA <=> 3-Hydroxybutanoyl-CoA  (cytosol)
   Genes: NZ_DS480316_1_37
   KEGG R05595; MetaNetX MNXR109706

39. ATP:branched-chain-fatty-acid 1-phosphotransferase (rxn02812_c0), EC 2.7.2.7, 2.7.2.1, 2.7.2.15, 2.7.2.14
   H+ + ATP + Isobutyrate <=> ADP + 2-Methylpropionyl phosphate  (cytosol)
   Genes: NZ_DS480313_1_24
   KEGG R04002; MetaNetX MNXR108581

40. 3alpha,7alpha,24-trihydroxy-5beta-cholestanoyl-CoA:NAD+ oxidoreductase (rxn03287_c0), EC 1.1.1.35
   NAD + 3alpha,7alpha,24-Trihydroxy-5beta-cholestanoyl-CoA <=> H+ + NADH + 3alpha,7alpha-Dihydroxy-5beta-24-oxocholestanoyl-CoA  (cytosol)
   Genes: NZ_DS480316_1_38
   KEGG R04810; MetaNetX MNXR109134

41. acetyl-CoA C-acyltransferase, putative / 3-ketoacyl-CoA thiolase, putative (rxn03288_c0), EC 2.3.1.16, 2.3.1.9
   CoA + 3alpha,7alpha-Dihydroxy-5beta-24-oxocholestanoyl-CoA => Propionyl-CoA + Chenodeoxyglycocholoyl-CoA  (cytosol)
   Genes: NZ_DS480316_1_36

42. 3alpha,7alpha,12alpha,24-tetrahydroxy-5beta-cholestanoyl-CoA:NAD+ oxidoreductase (rxn03289_c0), EC 1.1.1.35
   NAD + 3alpha,7alpha,12alpha,24-Tetrahydroxy-5beta-cholestanoyl-CoA <=> H+ + NADH + 3alpha,7alpha,12alpha-Trihydroxy-5beta-24-oxocholestanoyl-CoA  (cytosol)
   Genes: NZ_DS480316_1_38
   KEGG R04812; MetaNetX MNXR109136

43. 3alpha,7alpha,12alpha,24-tetrahydroxy-5beta-cholestanoyl-CoA:NAD+ oxidoreductase (rxn15495_c0), EC 1.1.1.35
   NAD + (24R,25R)-3alpha,7alpha,12alpha,24-Tetrahydroxy-5beta-cholestan-26- oyl-CoA <=> H+ + NADH + 3alpha,7alpha,12alpha-Trihydroxy-5beta-24-oxocholestanoyl-CoA  (cytosol)
   Genes: NZ_DS480316_1_38

44. (3S)-3-Hydroxyacyl-CoA:NAD+ oxidoreductase (rxn03860_c0), EC 1.1.1.35
   NAD + (Hydroxymethylphenyl)succinyl-CoA <=> H+ + NADH + Benzoylsuccinyl-CoA  (cytosol)
   Genes: NZ_DS480316_1_38
   KEGG R05575; MetaNetX MNXR109693

45. (S)-3-hydroxyacyl-CoA:NAD+ oxidoreductase (rxn04750_c0), EC 1.1.1.35
   H+ + NADH + 3-Oxoadipyl-CoA => NAD + (3S)-3-Hydroxyadipyl-CoA  (cytosol)
   Genes: NZ_DS480316_1_38
   KEGG R06941; MetaNetX MNXR100555

46. 3-hydroxy-5-methylhex-4-enoyl-CoA:NAD+ oxidoreductase (rxn07883_c0), EC 1.1.1.35
   NAD + 3-Hydroxy-5-methylhex-4-enoyl-CoA <=> H+ + NADH + 5-Methyl-3-oxo-4-hexenoyl-CoA  (cytosol)
   Genes: NZ_DS480316_1_38
   KEGG R08094; MetaNetX MNXR111673

47. 3-hydroxyacyl-CoA dehydrogenase (3-oxooctadecanoyl-CoA) (rxn08700_c0), EC 1.1.1.35
   NAD + (S)-3-Hydroxyoctadecanoyl-CoA => H+ + NADH + 3-Oxostearoyl-CoA  (cytosol)
   Genes: NZ_DS480316_1_38

48. 3-ketoacyl-CoA thiolase (rxn08767_c0), EC 2.3.1.16, 2.3.1.9
   CoA + 3-Oxostearoyl-CoA => H+ + Acetyl-CoA + Palmitoyl-CoA  (cytosol)
   Genes: NZ_DS480316_1_36

49. 3-Hydroxy-2-methylpropanoate:NAD+ oxidoreductase (rxn15510_c0), EC 1.1.1.35
   NAD + (2R)-3-hydroxy-2-methylpropanoate <=> H+ + NADH + (2S)-2-methyl-3-oxopropanoate  (cytosol)
   Genes: NZ_DS480316_1_38